AGORA2 Streptococcus agalactiae GB00929: Vitamin B6 metabolism
Organism: Streptococcus agalactiae GB00929
5 reactions and 4 genes.

- Glyceraldehyde 3-phosphate + L-glutamine + D-ribulose 5-phosphate(2-) => L-glutamate + 3 H2O + H+ + phosphate + Pyridoxal 5-phosphate in the cytosol. Pyridoxine biosynthesis glutamine amidotransferase (EC 2.4.2.-), no gene assigned.
- L-glutamate + 2-Oxo-3-hydroxy-4-phosphobutanoate <=> 2-Oxoglutarate + O-Phospho-4-hydroxy-L-threonine in the cytosol. O-Phospho-4-hydroxy-L-threonine:2-oxoglutarate aminotransferase (EC 2.6.1.52), encoded by 1154953.3.304.peg.
- ATP + Pyridoxamine => ADP + H+ + Pyridoxamine 5-phosphate in the cytosol. Pyridoxamine Kinase (EC 2.7.1.35), encoded by SAG0362_RS121200 or thrB [WP_001220327.1].
- ATP + Pyridoxal => ADP + H+ + Pyridoxal 5-phosphate in the cytosol. Pyridoxal Kinase (EC 2.7.1.35), encoded by 1154953.3.1657_12.peg.
- ATP + Pyridoxine => ADP + H+ + Pyridoxine 5-phosphate in the cytosol. Pyridoxine Kinase (EC 2.7.1.35), encoded by thrB [WP_001220327.1] or SAG0362_RS121200.